Transport, extracellular in an organism or community that the file does not name
Subsystem of SRR9222181.asm1 (Gibbons-Lab/2021_microbiome_course_data), a genome-scale metabolic model of an organism or community that the file does not name. It holds 44 reactions and 27 genes.
The model file names no subsystems; reactions are grouped by the subsystem or pathway that their identifiers have in BiGG, VMH, KEGG or MetaCyc, so a group may be only a fragment of its pathway.

1. L arabinitol transport via passive diffusion
   L Arabinitol [extracellular space] <=> L Arabinitol [cytosol]

2. Acetaldehyde reversible transport
   Acetaldehyde [extracellular space] <=> Acetaldehyde [cytosol]
   Genes: none (spontaneous)

3. N-acetyl-D-mannosamine transport via PTS
   N-Acetyl-D-mannosamine [extracellular space] + Phosphoenolpyruvate [cytosol] => N-Acetyl-D-mannosamine 6-phosphate [cytosol] + Pyruvate [cytosol]
   Genes: k141_7_62

4. 2 oxoglutarate reversible transport via symport
   2-Oxoglutarate [extracellular space] + H+ [extracellular space] => 2-Oxoglutarate [cytosol] + H+ [cytosol]
   Genes: k141_219_25

5. L alanine reversible transport via proton symport
   L-Alanine [extracellular space] + H+ [extracellular space] => L-Alanine [cytosol] + H+ [cytosol]
   Genes: k141_278_42 or k141_790_5

6. Alanine-Sodium symporter
   L-Alanine [extracellular space] + Sodium [extracellular space] => L-Alanine [cytosol] + Sodium [cytosol]
   Genes: k141_278_42 or k141_455_8 or k141_722_38 or k141_779_34 or k141_790_5

7. ARGtiDF
   L-Arginine [extracellular space] <=> L-Arginine [cytosol]
   Genes: k141_722_38 or k141_779_34

8. L-asparagine transport in via sodium symport
   L-Asparagine [extracellular space] + Sodium [extracellular space] => L-Asparagine [cytosol] + Sodium [cytosol]
   Genes: k141_455_8

9. CO2 transporter via diffusion
   CO2 [extracellular space] <=> CO2 [cytosol]
   Genes: none (spontaneous)

10. Deoxyribose transport via ABC system
   ATP [cytosol] + Deoxyribose [extracellular space] + H2O [cytosol] => ADP [cytosol] + Deoxyribose [cytosol] + H+ [cytosol] + Phosphate [cytosol]
   Genes: k141_2_9

11. Iron  II  transport
   Fe2+ [extracellular space] => Fe2+ [cytosol]
   Genes: k141_255_4

12. Formate transport via diffusion
   Formate [cytosol] => Formate [extracellular space]
   Genes: k141_497_15

13. Fructose transport via PEP:Pyr PTS (f6p generating)
   D-Fructose [extracellular space] + Phosphoenolpyruvate [cytosol] => D-Fructose 6-phosphate [cytosol] + Pyruvate [cytosol]
   Genes: k141_493_99

14. Fumarate transport via proton symport (2 H)
   Fumarate [extracellular space] + 2 H+ [extracellular space] => Fumarate [cytosol] + 2 H+ [cytosol]
   Genes: k141_251_5

15. Glycoaldehydye reversible transport
   Glycolaldehyde [extracellular space] <=> Glycolaldehyde [cytosol]

16. D-glucose transport in via proton symport
   D-Glucose [extracellular space] + H+ [extracellular space] => D-Glucose [cytosol] + H+ [cytosol]
   Genes: k141_257_3

17. Glycine reversible transport via proton symport
   Glycine [extracellular space] + H+ [extracellular space] => Glycine [cytosol] + H+ [cytosol]
   Genes: k141_278_42

18. Glycine transport via sodium symport
   Glycine [extracellular space] + Sodium [extracellular space] => Glycine [cytosol] + Sodium [cytosol]
   Genes: k141_455_8 or k141_790_5

19. Guanine transport
   Guanine [extracellular space] <=> Guanine [cytosol]
   Genes: k141_140_38

20. Guanine reversible transport via proton symport
   Guanine [extracellular space] + H+ [extracellular space] => Guanine [cytosol] + H+ [cytosol]
   Genes: k141_118_6

21. H2O transport via diffusion
   H2O [extracellular space] <=> H2O [cytosol]
   Genes: k141_257_3 (can also be spontaneous)

22. Hypoxanthine reversible transport via proton symport
   H+ [extracellular space] + Hypoxanthine [extracellular space] => H+ [cytosol] + Hypoxanthine [cytosol]
   Genes: k141_118_6

23. Potassium reversible transport  via proton symport
   H+ [extracellular space] + Potassium [extracellular space] => H+ [cytosol] + Potassium [cytosol]
   Genes: k141_669_9

24. LYStiDF
   L-Lysine [extracellular space] <=> L-Lysine [cytosol]
   Genes: k141_722_38 or k141_779_34

25. L lactate reversible transport via proton symport
   H+ [extracellular space] + L-Lactate [extracellular space] => H+ [cytosol] + L-Lactate [cytosol]
   Genes: k141_493_84

26. Malate transport via proton symport (2 H)
   2 H+ [extracellular space] + L-Malate [extracellular space] => 2 H+ [cytosol] + L-Malate [cytosol]
   Genes: k141_251_5

27. Sodium transport (uniport)
   Sodium [extracellular space] => Sodium [cytosol]
   Genes: k141_257_3

28. Sodium proton antiporter  HNA is 11
   H+ [extracellular space] + Sodium [cytosol] => H+ [cytosol] + Sodium [extracellular space]
   Genes: k141_317_12 or k141_317_13 or k141_521_10 or k141_620_5

29. Ammonia reversible transport
   Ammonium [extracellular space] <=> Ammonium [cytosol]
   Genes: k141_643_90

30. NO transport (diffusion)
   Nitric oxide [extracellular space] <=> Nitric oxide [cytosol]

31. Phenylacetaldehyde transport  extracellular
   Phenylacetaldehyde [cytosol] <=> Phenylacetaldehyde [extracellular space]

32. Heme transport
   Protoheme [extracellular space] <=> Protoheme [cytosol]

33. Phosphate reversible transport via symport
   H+ [extracellular space] + Phosphate [extracellular space] => H+ [cytosol] + Phosphate [cytosol]
   Genes: k141_257_25

34. L proline reversible transport via proton symport
   H+ [extracellular space] + L-Proline [extracellular space] => H+ [cytosol] + L-Proline [cytosol]
   Genes: k141_120_46 or k141_231_4 or k141_257_3

35. Na+/Proline-L symporter
   Sodium [extracellular space] + L-Proline [extracellular space] => Sodium [cytosol] + L-Proline [cytosol]
   Genes: k141_257_3

36. Pyridoxine transport via diffusion
   Pyridoxine [extracellular space] <=> Pyridoxine [cytosol]

37. Spermidine transport in via proton antiport
   H+ [extracellular space] + Spermidine [cytosol] => H+ [cytosol] + Spermidine [extracellular space]

38. Succinate transport via proton symport
   H+ [extracellular space] + Succinate [extracellular space] => H+ [cytosol] + Succinate [cytosol]
   Genes: k141_219_25 or k141_251_5 or k141_453_75

39. Thymine reversible transport via facilated diffusion
   Thymine [extracellular space] <=> Thymine [cytosol]
   Genes: k141_140_38

40. Uracil transport via facilated diffusion
   Uracil [extracellular space] <=> Uracil [cytosol]
   Genes: k141_140_38 or k141_493_103

41. Urea transport via facilitate diffusion
   Urea [extracellular space] <=> Urea [cytosol]
   Genes: k141_257_3

42. D xylose reversible transport
   D-Xylose [extracellular space] <=> D-Xylose [cytosol]

43. Ornithine transport via diffusion
   Ornithine [extracellular space] <=> Ornithine [cytosol]
   Genes: k141_722_38 or k141_779_34

44. Putrescine/ornithine antiporter
   Ornithine [cytosol] + Putrescine [extracellular space] <=> Ornithine [extracellular space] + Putrescine [cytosol]